# Cardiolipin Biosynthesis CL(16:1(9Z)/18:1(11Z)/18:1(9Z)/18:0) (SMP0077854, PW078870)

Organism: Bos taurus
Category: Metabolite Pathway / Metabolic
Propagated by homology from SMP0027656

## Summary
Cardiolipin (CL) is an important component of the inner mitochondrial membrane where it constitutes about 20% of the total lipid composition. It is essential for the optimal function of numerous enzymes that are involved in mitochondrial energy metabolism. (Wikipedia) Cardiolipin biosynthesis occurs mainly in the mitochondria, but there also exists an alternative synthesis route for CDP-diacylglycerol that takes place in the endoplasmic reticulum. This second route may supplement this pathway. All membrane-localized enzymes are coloured dark green in the image. First, dihydroxyacetone phosphate (or glycerone phosphate) from glycolysis is used by the cytosolic enzyme glycerol-3-phosphate dehydrogenase [NAD(+)] to synthesize sn-glycerol 3-phosphate. Second, the mitochondrial outer membrane enzyme glycerol-3-phosphate acyltransferase esterifies an acyl-group to the sn-1 position of sn-glycerol 3-phosphate to form 1-acyl-sn-glycerol 3-phosphate (lysophosphatidic acid or LPA). Third, the enzyme 1-acyl-sn-glycerol-3-phosphate acyltransferase converts LPA into phosphatidic acid (PA or 1,2-diacyl-sn-glycerol 3-phosphate) by esterifying an acyl-group to the sn-2 position of the glycerol backbone. PA is then transferred to the inner mitochondrial membrane to continue cardiolipin synthesis. Fourth, magnesium-dependent phosphatidate cytidylyltransferase catalyzes the conversion of PA into CDP-diacylglycerol. Fifth, CDP-diacylglycerol--glycerol-3-phosphate 3-phosphatidyltransferase synthesizes phosphatidylglycerophosphate (PGP). Sixth, phosphatidylglycerophosphatase and protein-tyrosine phosphatase dephosphorylates PGP to form phosphatidylglycerol (PG). Last, cardiolipin synthase catalyzes the synthesis of cardiolipin by transferring a phosphatidyl group from a second CDP-diacylglycerol to PG. It requires a divalent metal cation cofactor.

## Reactions and transport
1. NADH + Dihydroxyacetone phosphate + Hydrogen Ion => NAD + Glycerol 3-phosphate; enzyme: Glycerol-3-phosphate dehydrogenase [NAD(+)], cytoplasmic (GPD1)
2. Palmitoleyl-CoA + Glycerol 3-phosphate => Coenzyme A + LPA(16:1(9Z)/0:0); enzyme: Dihydroxyacetone phosphate acyltransferase (GNPAT)
3. LPA(16:1(9Z)/0:0) + cis-Vaccenoyl-CoA => Coenzyme A + PA(16:1(9Z)/18:1(11Z)); enzyme: 1-acyl-sn-glycerol-3-phosphate acyltransferase delta (AGPAT4)
4. Transport: PA(16:1(9Z)/18:1(11Z)) [Mitochondrial Outer Membrane] => PA(16:1(9Z)/18:1(11Z)) [Mitochondrial Inner Membrane]
5. PA(16:1(9Z)/18:1(11Z)) + Cytidine triphosphate => CDP-DG(16:1(9Z)/18:1(11Z)) + Pyrophosphate; enzyme: Phosphatidate cytidylyltransferase 2 (CDS2); EC 2.7.7.41
6. CDP-DG(16:1(9Z)/18:1(11Z)) + Glycerol 3-phosphate => Cytidine monophosphate + PGP(16:1(9Z)/18:1(11Z)); enzyme: CDP-diacylglycerol--glycerol-3-phosphate 3-phosphatidyltransferase, mitochondrial (PGS1); EC 2.7.8.5
7. Water + PGP(16:1(9Z)/18:1(11Z)) => PG(16:1(9Z)/18:1(11Z)) + Phosphate; enzyme: Protein tyrosine phosphatase, mitochondrial 1 (PTPMT1)
8. CDP-DG(18:1(9Z)/18:0) + PG(16:1(9Z)/18:1(11Z)) => Cytidine monophosphate + CL(16:1(9Z)/18:1(11Z)/18:1(9Z)/18:0); enzyme: CRLS1 protein (CRLS1)

## Linked pathways
Glycolysis via Dihydroxyacetone phosphate

## Proteins
Glycerol-3-phosphate dehydrogenase [NAD(+)], cytoplasmic (GPD1, Q5EA88); Phosphatidate cytidylyltransferase 2 (CDS2, A0JNC1); Dihydroxyacetone phosphate acyltransferase (GNPAT, A4IF87); CDP-diacylglycerol--glycerol-3-phosphate 3-phosphatidyltransferase, mitochondrial (PGS1, Q2KJ28); CRLS1 protein (CRLS1, A5PJS7); Protein tyrosine phosphatase, mitochondrial 1 (PTPMT1, Q2NKZ7); 1-acyl-sn-glycerol-3-phosphate acyltransferase delta (AGPAT4, Q5E9R2)

## Metabolites
CDP-DG(16:1(9Z)/18:1(11Z)); CDP-DG(18:1(9Z)/18:0); CL(16:1(9Z)/18:1(11Z)/18:1(9Z)/18:0); Coenzyme A; Cytidine monophosphate; Cytidine triphosphate; Dihydroxyacetone phosphate; Glycerol 3-phosphate; Hydrogen Ion; LPA(16:1(9Z)/0:0); NAD; NADH; PA(16:1(9Z)/18:1(11Z)); PG(16:1(9Z)/18:1(11Z)); PGP(16:1(9Z)/18:1(11Z)); Palmitoleyl-CoA; Phosphate; Pyrophosphate; Water; cis-Vaccenoyl-CoA

## References
PMID 22409430, PMID 16305752, PMID 19393038